One subsystem of Path2Models BMID000000142816, a genome-scale metabolic model of Staphylococcus aureus (strain TCH60): 9 reactions and 10 genes.
The model assigns no subsystems; reactions are grouped by the KEGG pathway of their KEGG reaction, so a group may be only a fragment of its pathway. Arrows are two-way because the pipeline did not curate directions.

- H(+) + 3-phospho-D-glycerate + ADP ⇌ D-glycerate + ATP in the intracellular. ATP:(R)-glycerate 3-phosphotransferase (EC 2.7.1.31), encoded by HMPREF0772_10756 or HMPREF0772_12441.
- H(+) + UDP + 3-D-Glucosyl-1,2-diacylglycerol ⇌ UDP-D-glucose(2-) + 1,2-diacyl-sn-glycerol in the intracellular. UDPglucose:1,2-diacylglycerol 3-D-glucosyltransferase (EC 2.4.1.157), encoded by HMPREF0772_12217.
- H(+) + a 1,2-diacylglycerol-3-phosphate + ADP ⇌ ATP + 1,2-diacyl-sn-glycerol in the intracellular. ATP:1,2-diacylglycerol 3-phosphotransferase (EC 2.7.1.107), encoded by HMPREF0772_11571.
- 1,2-diacyl-sn-glycerol + phosphate ⇌ a 1,2-diacylglycerol-3-phosphate + H2O in the intracellular. 1,2-diacyl-sn-glycerol 3-phosphate phosphohydrolase (EC 3.1.3.4, 3.1.3.81), encoded by HMPREF0772_11571.
- a 1,2-diacylglycerol-3-phosphate + CoA ⇌ 1-acyl-sn-glycerol 3-phosphate + acyl-CoA in the intracellular. acyl-CoA:1-acyl-sn-glycerol-3-phosphate 2-O-acyltransferase (EC 2.3.1.51), encoded by HMPREF0772_11426.
- CoA + 1-acyl-sn-glycerol 3-phosphate ⇌ acyl-CoA + sn-glycerol 3-phosphate(2-) in the intracellular. acyl-CoA:sn-glycerol-3-phosphate 1-O-acyltransferase (EC 2.3.1.15), encoded by HMPREF0772_11856 or HMPREF0772_12003.
- H(+) + sn-glycerol 3-phosphate(2-) + ADP ⇌ ATP + alditol in the intracellular. ATP:glycerol 3-phosphotransferase (EC 2.7.1.30), encoded by HMPREF0772_11927.
- H2O + sn-glycerol 3-phosphate(2-) ⇌ alditol + phosphate in the intracellular. sn-glycerol-3-phosphate phosphohydrolase (EC 3.1.3.21), encoded by HMPREF0772_11927.
- H(+) + ADP + glycerone phosphate ⇌ ATP + glycerone in the intracellular. ATP:glycerone phosphotransferase (EC 2.7.1.29), encoded by HMPREF0772_12537 or HMPREF0772_12538.

Genes: HMPREF0772_10756, HMPREF0772_12441, HMPREF0772_12217, HMPREF0772_11426, HMPREF0772_11856, HMPREF0772_12003, HMPREF0772_12537, HMPREF0772_12538, HMPREF0772_11927, HMPREF0772_11571

Subsystem: Glycerolipid metabolism